Exchange and demand reactions in Corynebacterium minutissimum
Subsystem of 38301.0 (lanl/friendlyNets), a genome-scale metabolic model of Corynebacterium minutissimum. It holds 90 reactions.

Boundary reactions, extracellular space, both ways: H+; Fumarate; Succinate; L-methionine R-oxide; Pb; ARSENOBETAINE; PPi; Salicin; L-Proline; Na+; Cd2+; GLUM; D-Fructose; Glycerol-3-phosphate; L-Glutamate; Cu2+; D-Mannitol; Cys-Gly; L-Arginine; Ornithine; Ni2+; hexanesulfonate; Maltose; Glycerol; Phosphate; L-Methionine; Zn2+; Deoxycytidine; Sucrose; ethanesulfonate; Dulcose; Taurine; Spermidine; L-Serine; Xylose; D-Methionine; L-Aspartate; N-Acetyl-D-glucosamine; L-Alanine; Butyro-betaine; Ursin; Putrescine; XAN; Amylotriose; Citrate; fe3; Sorbitol; D-Alanine; Molybdate; K+; D-Mannose; Fe2+; L-Lactate; Isethionate; butanesulfonate; BET; Sulfate; Co2+; L-Methionine S-oxide; Hg2+; L-Cysteate; D-Glucose; Fe(III)dicitrate; MOPS; TRHL; crotonobetaine; Sulfoacetate; Mg; Maltohexaose; BIOT; Mn2+; methanesulfonate; Uracil; L-Glutamine; Thymine; Thiamin; L-Malate; Ala-Ala; H2O; O2; CO2; Enterobactin; Fe-enterochlin.
Boundary reactions, cytosol, leaves the system: S-Adenosyl-4-methylthio-2-oxobutanoate; Biomass; glycogen(n-1).
Boundary reactions, extracellular space, enters the system: GSH; Ca2+; Cl-; 1,2-Diacyl-sn-glycerol dioctadecanoyl.